One subsystem of Path2Models BMID000000142430, a genome-scale metabolic model of Helicobacter pylori OK310: 21 reactions and 16 genes.
The model assigns no subsystems; reactions are grouped by the KEGG pathway of their KEGG reaction, so a group may be only a fragment of its pathway. Arrows are two-way because the pipeline did not curate directions.

- ATP + L-aspartate(1-) ⇌ 4-phosphonato-L-aspartic acid(2-) + ADP in the intracellular. ATP:L-aspartate 4-phosphotransferase (EC 2.7.2.4), encoded by HPOK310_1122. KEGG R00480.
- H(+) + 4-phosphonato-L-aspartic acid(2-) + NADPH ⇌ L-aspartate 4-semialdehyde + NADP(+) + phosphate in the intracellular. L-Aspartate-4-semialdehyde:NADP+ oxidoreductase (phosphorylating) (EC 1.2.1.11), encoded by HPOK310_1085. KEGG R02291.
- H(+) + NADH(2-) + L-aspartate 4-semialdehyde ⇌ L-homoserine zwitterion + NAD(+) in the intracellular. L-Homoserine:NAD+ oxidoreductase (EC 1.1.1.3), encoded by HPOK310_0522. KEGG R01773.
- H(+) + L-aspartate 4-semialdehyde + NADPH ⇌ L-homoserine zwitterion + NADP(+) in the intracellular. L-homoserine:NADP+ oxidoreductase (EC 1.1.1.3), encoded by HPOK310_0522. KEGG R01775.
- adenine + 5-S-methyl-5-thio-alpha-D-ribofuranose ⇌ 5'-S-methyl-5'-thioadenosine + H2O in the intracellular. Methylthioadenosine methylthioribohydrolase (EC 3.2.2.16, 3.2.2.9), encoded by HPOK310_0102. KEGG R01401.
- H(+) + spermidine(3+) + 5'-S-methyl-5'-thioadenosine ⇌ putrescine + S-adenosylmethioninaminium in the intracellular. S-adenosylmethioninamine:putrescine 3-aminopropyltransferase (EC 2.5.1.16), encoded by HPOK310_0512. KEGG R01920.
- H(+) + 5'-S-methyl-5'-thioadenosine + spermine(4+) ⇌ spermidine(3+) + S-adenosylmethioninaminium in the intracellular. S-adenosylmethioninamine:spermidine 3-aminopropyltransferase (EC 2.5.1.16, 2.5.1.22), encoded by HPOK310_0512. KEGG R02869.
- H2O + L-cystathionine dizwitterion ⇌ homocysteine zwitterion + NH4(+) + pyruvate in the intracellular. L-cystathionine L-homocysteine-lyase (deaminating; pyruvate-forming) (EC 4.4.1.8), encoded by HPOK310_0118. KEGG R01286.
- homocysteine zwitterion + (S)-4,5-dihydroxypentane-2,3-dione ⇌ S-(5-deoxy-D-ribos-5-yl)-L-homocysteine zwitterion in the intracellular. S-(5-deoxy-D-ribos-5-yl)-L-homocysteine homocysteine-lyase [(4S)-4,5-dihydroxypentan-2,3-dione-forming] (EC 4.4.1.21), encoded by HPOK310_0117. KEGG R01291.
- adenine + S-(5-deoxy-D-ribos-5-yl)-L-homocysteine zwitterion ⇌ S-adenosyl-L-homocysteine + H2O in the intracellular. S-Adenosyl-L-homocysteine homocysteinylribohydrolase (EC 3.2.2.9), encoded by HPOK310_0102. KEGG R00194.
- H(+) + a DNA 5-methylcytosine + S-adenosyl-L-homocysteine ⇌ DNA-Cytosines + S-adenosyl-L-methionine in the intracellular. S-Adenosyl-L-methionine:DNA (cytosine-5-)-methyltransferase (EC 2.1.1.37), encoded by HPOK310_0060 or HPOK310_0465 or HPOK310_1018 or HPOK310_1441. KEGG R04858.
- H2O + ATP + L-methionine zwitterion ⇌ diphosphate(3-) + S-adenosyl-L-methionine + phosphate in the intracellular. ATP:L-methionine S-adenosyltransferase (EC 2.5.1.6), encoded by HPOK310_0202. KEGG R00177.
- H2O + L-cystine zwitterion ⇌ NH4(+) + pyruvate + 3-disulfanyl-L-alanine zwitterion in the intracellular. L-Cystine L-Cysteine-lyase (deaminating) (EC 4.4.1.1, 4.4.1.8), encoded by HPOK310_0118. KEGG R02408.
- H2O + L-cysteine zwitterion ⇌ H(+) + NH4(+) + pyruvate + hydrogen sulfide in the intracellular. L-Cysteine hydrogen-sulfide-lyase (deaminating; pyruvate-forming) (EC 4.1.99.1, 4.4.1.1, 4.4.1.8), encoded by HPOK310_0118. KEGG R00782.
- acetate + L-cysteine zwitterion ⇌ O-acetyl-L-serine zwitterion + hydrogen sulfide in the intracellular. O3-acetyl-L-serine:hydrogen-sulfide 2-amino-2-carboxyethyltransferase (EC 2.5.1.47, 2.5.1.49, 2.5.1.65, 4.2.99.8), encoded by HPOK310_0119. KEGG R00897.
- CoA + O-acetyl-L-serine zwitterion ⇌ acetyl-CoA(4-) + L-serine in the intracellular. acetyl-CoA:L-serine O-acetyltransferase (EC 2.3.1.30), encoded by HPOK310_1105. KEGG R00586.
- 2-aminoacrylic acid + H2O ⇌ L-serine in the intracellular. L-Serine hydro-lyase (EC 4.3.1.17), encoded by HPOK310_0139. KEGG R00590.
- 2-oxoglutarate + L-cysteate(1-) ⇌ 3-sulfonatopyruvate(2-) + L-glutamate in the intracellular. L-cysteate:2-oxoglutarate aminotransferase (EC 2.6.1.1), encoded by HPOK310_0664. KEGG R02433.
- 2-oxoglutarate + 3-sulfino-L-alanine ⇌ 3-sulfinyl-pyruvate + L-glutamate in the intracellular. 3-sulfino-L-alanine:2-oxoglutarate aminotransferase (EC 2.6.1.-, 2.6.1.1), encoded by HPOK310_0664. KEGG R02619.
- 2-oxoglutarate + L-cysteine zwitterion ⇌ 3-mercaptopyruvate + L-glutamate in the intracellular. L-Cysteine:2-oxoglutarate aminotransferase (EC 2.6.1.1, 2.6.1.3), encoded by HPOK310_0664. KEGG R00895.
- 2-oxoglutarate + L-cysteine zwitterion ⇌ 3-mercaptopyruvate + glutamate(1-) in the intracellular. L-cysteine:2-oxoglutarate aminotransferase (EC 2.6.1.1), encoded by HPOK310_0664. KEGG R00896.

Genes: HPOK310_1122, HPOK310_1085, HPOK310_0522, HPOK310_0102, HPOK310_0512, HPOK310_0118, HPOK310_0202, HPOK310_0060, HPOK310_0465, HPOK310_1018, HPOK310_1441, HPOK310_0117, HPOK310_0119, HPOK310_1105, HPOK310_0139, HPOK310_0664

Subsystem: Cysteine and methionine metabolism